KBase model GCF_000021885.1: Starch and sucrose metabolism
Organism: Glaesserella parasuis SH0165
4 reactions and 2 genes.
The model file names no subsystems; reactions are grouped by the subsystem or pathway that their identifiers have in BiGG, VMH, KEGG or MetaCyc, so a group may be only a fragment of its pathway.

reaction | equation | compartment | EC | gene rule | PMID
rxn00695_c0: ATP:alpha-D-glucose-1-phosphate adenylyltransferase | ATP + Glucose-1-phosphate <=> PPi + ADPglucose | cytosol | 2.7.7.27 | HAPS_RS01450 | -
rxn08126_c0: Amylomaltase (maltotriose) | Maltose + Amylotriose <=> D-Glucose + Maltotetraose | cytosol | 2.4.1.25, 2.4.1.8, 3.2.1.20 | HAPS_RS01170 | -
rxn08127_c0: Amylomaltase (maltotetraose) | Maltose + Maltotetraose <=> D-Glucose + Maltopentaose | cytosol | 2.4.1.25, 2.4.1.8, 3.2.1.20 | HAPS_RS01170 | -
rxn08128_c0: Amylomaltase (maltopentaose) | Maltose + Maltopentaose <=> D-Glucose + Maltohexaose | cytosol | 2.4.1.25, 2.4.1.8, 3.2.1.20 | HAPS_RS01170 | -